AGORA2 Streptococcus pneumoniae NP112: Folate metabolism
Organism: Streptococcus pneumoniae NP112
23 reactions and 17 genes.

1. 4-amino-4-deoxychorismate synthase, EC 2.6.1.85
   chorismate + L-glutamine -> 4-amino-4-deoxychorismate + L-glutamate  (cytosol)
   Genes: 760882.3.1704_21.peg or 760882.3.619_22.peg
   MetaNetX MNXR30623

2. 4-aminobenzoate synthase, EC 4.1.3.38
   4-amino-4-deoxychorismate -> 4-Aminobenzoate + H+ + Pyruvate  (cytosol)
   Genes: 760882.3.619_22.peg
   MetaNetX MNXR467

3. dihydropteroate synthase, EC 2.5.1.15
   2-Amino-4-hydroxy-6-hydroxymethyl-7,8-dihydropteridine + 4-Aminobenzoate -> Dihydropteroate + H2O  (cytosol)
   Genes: SPAR141_RS04325
   MetaNetX MNXR1587

4. dihydrofolate synthase, EC 6.3.2.12
   ATP + Dihydropteroate + L-glutamate -> ADP + 7,8-Dihydrofolate + H+ + phosphate  (cytosol)
   Genes: 760882.3.171_11_19.peg or 760882.3.266_11_19.peg
   MetaNetX MNXR32670

5. dihydrofolate reductase, EC 1.5.1.3
   7,8-Dihydrofolate + NADP+ <-> Folate + NADPH  (cytosol)
   Genes: SPAR141_RS10105
   MetaNetX MNXR2269

6. Dihydrofolate Reductase, EC 1.5.1.3
   7,8-Dihydrofolate + H+ + NADPH <-> NADP+ + 5,6,7,8-Tetrahydrofolate  (cytosol)
   Genes: 760882.3.1472_12.peg
   Rhea 15012; KEGG R00939; MetaNetX MNXR97401

7. TetrahydrofolateL-glutamate gamma-ligase (ADP-forming), EC 6.3.2.17
   ATP + L-glutamate + 5,6,7,8-Tetrahydrofolate -> ADP + H+ + phosphate + Tetrahydrofolyl-[Glu](2)  (cytosol)
   Genes: 760882.3.171_11_19.peg or 760882.3.266_11_19.peg
   MetaNetX MNXR82872

8. Formate-Tetrahydrofolate Ligase, EC 6.3.2.17
   ATP + Formate + 5,6,7,8-Tetrahydrofolate -> 10-Formyltetrahydrofolate + ADP + phosphate  (cytosol)
   Genes: SPAR141_RS08495
   MetaNetX MNXR2319

9. Folylpolyglutamate Synthetase (10Fthf), EC 6.3.2.17
   10-Formyltetrahydrofolate + ATP + 4 L-glutamate -> 10-formyltetrahydrofolate-[Glu](5) + ADP + 3 H2O + H+ + phosphate  (cytosol)
   Genes: (SPAR141_RS03875 or SPAR141_RS04330) and (SPAR141_RS03875 or SPAR141_RS04330)
   MetaNetX MNXR81305

10. Methenyltetrahydrofolate Cyclohydrolase, EC 3.5.4.9
   H2O + 5,10-Methenyltetrahydrofolate <-> 10-Formyltetrahydrofolate + H+  (cytosol)
   Genes: SPAR141_RS08495 or (SPAR141_RS06690 and SPAR141_RS06690)
   Rhea 23703; KEGG R01655; MetaNetX MNXR101748

11. dihydropteroate synthase, EC 2.5.1.15
   2-Amino-4-hydroxy-6-hydroxymethyl-7,8-dihydropteridine diphosphate + 4-Aminobenzoate -> Dihydropteroate + Diphosphate  (cytosol)
   Genes: 760882.3.265.peg
   MetaNetX MNXR69004

12. Meso-diaminopimelate D-dehydrogenase, EC 1.4.1.16
   meso-2,6-Diaminoheptanedioate + H2O + NADP+ <-> H+ + L-2-Amino-6-oxopimelate + NADPH + Ammonium  (cytosol)
   Genes: 760882.3.1850.peg
   MetaNetX MNXR93769

13. Dihydroneopterin triphosphate pyrophosphatase, EC 3.6.1.-
   7,8-dihydroneopterin 3-triphosphate(4-) + H2O -> Dihydroneopterin monophosphate + H+ + Diphosphate  (cytosol)
   MetaNetX MNXR1717

14. Dihydroneopterin monophosphate dephosphorylase, EC 3.6.1.-
   Dihydroneopterin monophosphate + H2O -> Dihydroneopterin + phosphate  (cytosol)
   MetaNetX MNXR1716

15. dihydroneopterin aldolase, EC 4.1.2.25
   Dihydroneopterin -> 2-Amino-4-hydroxy-6-hydroxymethyl-7,8-dihydropteridine + glycolaldehyde  (cytosol)
   Genes: 760882.3.268_7.peg
   MetaNetX MNXR1567

16. 2-amino-4-hydroxy-6-hydroxymethyldihydropteridine diphosphokinase, EC 2.7.6.3
   2-Amino-4-hydroxy-6-hydroxymethyl-7,8-dihydropteridine + ATP -> 2-Amino-4-hydroxy-6-hydroxymethyl-7,8-dihydropteridine diphosphate + AMP + H+  (cytosol)
   Genes: 760882.3.268_7.peg
   MetaNetX MNXR55638

17. 5-Formethyltetrahydrofolate Cyclo-Ligase, EC 6.3.3.2
   5-formyltetrahydrofolate(2-) + ATP -> ADP + 5,10-Methenyltetrahydrofolate + phosphate  (cytosol)
   Genes: SPAR141_RS12770
   Rhea 10491; KEGG R02301; MetaNetX MNXR99668

18. Methylenetetrahydrofolate Dehydrogenase (NADP), EC 1.5.1.5
   5,10-Methylenetetrahydrofolate + NADP+ <-> 5,10-Methenyltetrahydrofolate + NADPH  (cytosol)
   Genes: SPAR141_RS06690 and SPAR141_RS06690
   Rhea 22815; KEGG R01220; MetaNetX MNXR101749

19. methylenetetrahydrofolate reductase NADPH2, EC 1.5.1.20
   5-Methyltetrahydrofolate + NADP+ <-> 2 H+ + 5,10-Methylenetetrahydrofolate + NADPH  (cytosol)
   Genes: SPAR141_RS05635
   MetaNetX MNXR3645

20. GTP 7, 8-8, 9-Dihydrolase, EC 3.5.4.16
   GTP + H2O -> Formamidopyrimidine nucleoside triphosphate  (cytosol)
   Genes: SPAR141_RS04335
   MetaNetX MNXR2834

21. Formamidopyrimidine Nucleoside Triphosphate 7, 8-8, 9-Dihydrolase, EC 3.5.4.16
   Formamidopyrimidine nucleoside triphosphate + H2O -> 2,5-Diaminopyrimidine nucleoside triphosphate + Formate + H+  (cytosol)
   Genes: SPAR141_RS04335
   MetaNetX MNXR85297

22. GTP 7, 8-8, 9-Dihydrolase, EC 3.5.4.16
   2,5-Diaminopyrimidine nucleoside triphosphate -> 2,5-Diamino-6-(5-triphosphoryl-3,4-trihydroxy-2-oxopentyl)- amino-4-oxopyrimidine  (cytosol)
   Genes: SPAR141_RS04335
   MetaNetX MNXR74388

23. 2-Amino-4-Hydroxy-6- (Erythro-1, 2, 3-Trihydroxypropyl) Dihydropteridine Triphosphate 7, 8-8, 9-Dihydrolase, EC 3.5.4.16
   7,8-dihydroneopterin 3-triphosphate(4-) + H2O -> 2,5-Diamino-6-(5-triphosphoryl-3,4-trihydroxy-2-oxopentyl)- amino-4-oxopyrimidine  (cytosol)
   Genes: SPAR141_RS04335
   MetaNetX MNXR74304

Genes: 760882.3.619_22.peg, 760882.3.1704_21.peg, 760882.3.1850.peg, SPAR141_RS10105, 760882.3.1472_12.peg, 760882.3.171_11_19.peg, 760882.3.266_11_19.peg, 760882.3.268_7.peg, SPAR141_RS04325, 760882.3.265.peg, SPAR141_RS03875, SPAR141_RS04330, SPAR141_RS12770, SPAR141_RS08495, SPAR141_RS05635, SPAR141_RS06690, SPAR141_RS04335